C5-BRANCHED DIBASIC ACID METABOLISM in an organism or community that the file does not name
Subsystem of reduced_model_S11 (LewisLabUCSD/iCHO3K), a genome-scale metabolic model of an organism or community that the file does not name. It holds 4 reactions and 3 genes.

- CoA + gtp c10h12n5o14p3 + itaconate c5h4o4 ⇌ phosphate + gdp c10h12n5o11p2 + itaconyl coa c26h35n7o19p3s in the mitochondrion. Itaconate--CoA ligase (GDP-forming), mitochondrial (EC 6.2.1.4), encoded by Suclg1 and Suclg2.
- CoA + atp c10h12n5o13p3 + itaconate c5h4o4 ⇌ adp c10h12n5o10p2 + phosphate + itaconyl coa c26h35n7o19p3s in the mitochondrion. Itaconate--CoA ligase (ADP-forming), mitochondrial (EC 6.2.1.5), encoded by Suclg1 and Sucla2.
- CoA + atp c10h12n5o13p3 + mesaconate;(e)-2-methyl-2-butenedioic acid ⇌ adp c10h12n5o10p2 + phosphate + mesaconyl-coa in the mitochondrion. mesaconate--CoA ligase (ADP-forming), mitochondrial, encoded by Suclg1 and Sucla2.
- CoA + gtp c10h12n5o14p3 + mesaconate;(e)-2-methyl-2-butenedioic acid ⇌ phosphate + gdp c10h12n5o11p2 + mesaconyl-coa in the mitochondrion. mesaconate--CoA ligase (GDP-forming), encoded by Suclg1 and Suclg2.

Genes: Suclg1, Suclg2, Sucla2